One subsystem of bin_024 (David-Lee86/min-com-choc), a genome-scale metabolic model of an organism or community that the file does not name: 13 reactions and 21 genes.

1. (S)-Malate:NADP+ oxidoreductase(oxaloacetate-decarboxylating)
   (S)-malate + NADP+ -> pyruvate + CO2 + NADPH  (cytosol)
   Genes: (bin_024_contig48_11657_13264_+) or (bin_024_contig63_8455_9417_-) or (bin_024_contig48_1732_3363_-) or (bin_024_contig63_9437_10081_-)

2. ATP:pyruvate,water phosphotransferase
   H2O + pyruvate + ATP <-> 2 H+ + phosphate + phosphoenolpyruvate + AMP  (cytosol)

3. ATP:oxaloacetate carboxy-lyase (transphosphorylating)
   oxaloacetate + ATP <-> CO2 + phosphoenolpyruvate + ADP  (cytosol)

4. 2-Phospho-D-glycerate hydro-lyase
   2-phospho-D-glycerate <-> phosphoenolpyruvate + H2O  (cytosol)
   Genes: bin_024_contig69_51437_52717_-

5. 1,6-Diphosphofructose aldolase
   β-D-fructofuranose 1,6-bisphosphate <-> glycerone phosphate + D-glyceraldehyde 3-phosphate  (cytosol)
   Genes: (bin_024_contig37_2792_3376_-) or (bin_024_contig91_578_1774_+) or (bin_024_contig51_30364_30954_-) or (bin_024_contig37_3397_3864_-)

6. D-Glyceraldehyde-3-phosphate ketol-isomerase
   D-glyceraldehyde 3-phosphate <-> glycerone phosphate  (cytosol)
   Genes: (bin_024_contig81_73092_73766_+) or (bin_024_contig7_47370_48152_-) or (bin_024_contig69_56155_56949_-)

7. D-Glyceraldehyde-3-phosphate:NAD+ oxidoreductase(phosphorylating)
   D-glyceraldehyde 3-phosphate + phosphate + NAD+ <-> H+ + 3-phospho-D-glyceroyl phosphate + NADH  (cytosol)
   Genes: bin_024_contig92_13647_14432_+

8. ATP:3-phospho-D-glycerate 1-phosphotransferase
   3-phospho-D-glycerate + ATP <-> 3-phospho-D-glyceroyl phosphate + ADP  (cytosol)
   Genes: bin_024_contig92_14611_15882_+

9. (S)-Malate:NADP+ oxidoreductase(oxaloacetate-decarboxylating)
   (S)-malate + NAD+ -> pyruvate + CO2 + NADH  (cytosol)

10. beta-D-Glucose 6-phosphate ketol-isomerase
   α-D-glucose 6-phosphate <-> β-D-fructofuranose 6-phosphate  (cytosol)
   Genes: (bin_024_contig68_32890_33291_+) or (bin_024_contig68_31492_32490_+) or (bin_024_contig68_32523_32756_+) or (bin_024_contig68_30858_31763_+)

11. (S)-malate:NAD+ oxidoreductase
   (S)-malate + NAD+ <-> oxaloacetate + NADH + H+  (cytosol)

12. D-fructose 1,6-diphosphatase
   β-D-fructofuranose 1,6-bisphosphate + H2O -> β-D-fructofuranose 6-phosphate + phosphate  (cytosol)
   Genes: (bin_024_contig52_124141_124989_+) or (bin_024_contig51_50786_51634_+)

13. 2-Phospho-D-glycerate 2,3-phosphomutase
   2-phospho-D-glycerate <-> 3-phospho-D-glycerate  (cytosol)
   Genes: bin_024_contig65_80176_80757_+

Genes: bin_024_contig48_11657_13264_+, bin_024_contig63_8455_9417_-, bin_024_contig48_1732_3363_-, bin_024_contig63_9437_10081_-, bin_024_contig37_2792_3376_-, bin_024_contig91_578_1774_+, bin_024_contig51_30364_30954_-, bin_024_contig37_3397_3864_-, bin_024_contig92_14611_15882_+, bin_024_contig92_13647_14432_+, bin_024_contig81_73092_73766_+, bin_024_contig7_47370_48152_-, bin_024_contig69_56155_56949_-, bin_024_contig69_51437_52717_-, bin_024_contig68_32890_33291_+, bin_024_contig68_31492_32490_+, bin_024_contig68_32523_32756_+, bin_024_contig68_30858_31763_+, bin_024_contig52_124141_124989_+, bin_024_contig51_50786_51634_+, bin_024_contig65_80176_80757_+

Subsystem: gluconeogenesis I